Tryptophan metabolism in Morganella morganii
Subsystem of Morganella_morganii_subsp_morganii_KT (opencobra/cobratoolbox), a genome-scale metabolic model of Morganella morganii. It holds 13 reactions and 11 genes.

reaction | equation | compartment | EC | gene rule | PMID
5-Hydroxy-L-tryptophan decarboxy-lyase | H+ + 5-hydroxy-L-tryptophan → CO2 + serotonin(1+) | cytosol | 4.1.1.28 | g.24411.CDS.1022 | -
5-Hydroxykynurenamine decarboxy-lyase | H+ + 5-hydroxykynurenine → CO2 + 5-Hydroxykynurenamine | cytosol | 4.1.1.28 | g.24411.CDS.1022 | -
acetyl-CoA C-acetyltransferase | 2 Acetyl-CoA ⇌ CoA + Acetoacetyl-CoA | cytosol | 2.3.1.9 | (g.24411.CDS.198 or g.24411.CDS.3596) or (g.24411.CDS.3596 or g.24411.CDS.198) | -
anthranilate synthase | chorismate + L-glutamine → H+ + L-glutamate(1-) + pyruvate + anthranilate | cytosol | 4.1.3.27 | 1124991.3.peg.3008 or 1124991.3.peg.3009 | -
anthranilate phosphoribosyltransferase | 5-Phospho-alpha-D-ribose 1-diphosphate + anthranilate → Diphosphate + N-(5-Phospho-D-ribosyl)anthranilate | cytosol | 2.4.2.18 | 1124991.3.peg.3010 | -
phosphoribosylanthranilate isomerase | N-(5-Phospho-D-ribosyl)anthranilate ⇌ 1-(2-Carboxyphenylamino)-1-deoxy-D-ribulose 5-phosphate | cytosol | 5.3.1.24 | 1124991.3.peg.3011 | -
indole-3-glycerol-phosphate synthase | H+ + 1-(2-Carboxyphenylamino)-1-deoxy-D-ribulose 5-phosphate → H2O + CO2 + C-(3-Indolyl)-glycerol 3-phosphate | cytosol | 4.1.1.48 | 1124991.3.peg.3011 | -
tryptophan synthase (indoleglycerol phosphate) | L-serine + C-(3-Indolyl)-glycerol 3-phosphate → H2O + Glyceraldehyde 3-phosphate + L-tryptophan | cytosol | 4.2.1.20 | 1124991.3.peg.3012 or 1124991.3.peg.3013 | -
(1S,2R)-1-C-(indol-3-yl)glycerol 3-phosphate | C-(3-Indolyl)-glycerol 3-phosphate ⇌ Glyceraldehyde 3-phosphate + Indole | cytosol | - | 1124991.3.peg.3012 or 1124991.3.peg.3013 | -
Tryptophanase (L-tryptophan) | H2O + L-tryptophan ⇌ Ammonium + pyruvate + Indole | cytosol | 4.1.99.1 | g.24411.CDS.1651 or g.24411.CDS.3259 | -
Tryptophan synthase (indole), reversible | L-serine + Indole ⇌ H2O + L-tryptophan | cytosol | - | 1124991.3.peg.3012 or 1124991.3.peg.3013 | -
L-Tryptophan decarboxy-lyase | H+ + L-tryptophan → CO2 + tryptaminium | cytosol | 4.1.1.28 | g.24411.CDS.1022 | -
anthranilate synthase 2 | Ammonium + chorismate → H2O + H+ + pyruvate + anthranilate | cytosol | 4.1.3.27 | 1124991.3.peg.3008 or 1124991.3.peg.3009 | -

Genes: g.24411.CDS.1022, g.24411.CDS.198, g.24411.CDS.3596, 1124991.3.peg.3010, 1124991.3.peg.3008, 1124991.3.peg.3009, 1124991.3.peg.3011, g.24411.CDS.1651, g.24411.CDS.3259, 1124991.3.peg.3012, 1124991.3.peg.3013